One subsystem of AGORA2 Escherichia coli O157 H7 str EC4115, a genome-scale metabolic model of Escherichia coli O157 H7 str EC4115, version 2.01: 5 reactions and 3 genes.

reaction | equation | compartment | EC | gene rule | PMID
Propanoate:CoA ligase (AMP-forming) irreversible | ATP + H+ + Propionate => Propinol adenylate + Diphosphate | cytosol | - | ECH74115_RS27655 | -
Propinol Adenylate:Coa Ligase (AMP-Forming) Ec:6.2.1.17 Ec:6.2.1.1 | Propinol adenylate + CoA <=> AMP + H+ + Propanoyl-CoA | cytosol | 6.2.1.17 | ECH74115_RS27655 | -
ATP:(R)-Glycerate 3-Phosphotransferase Ec:2.7.1.31 | ATP + D-glycerate => 3-Phospho-D-glycerate + ADP + H+ | cytosol | 2.7.1.31 | ECH74115_RS03495 | -
Isocitrate:NADP+ Oxidoreductase (Decarboxylating) Ec:1.1.1.42 | Isocitrate + NADP+ <=> oxalatosuccinate(3-) + H+ + NADPH | cytosol | 1.1.1.42 | ECH74115_RS08360 | -
Oxalosuccinate:NADP+ Oxidoreductase (Decarboxylating) Ec:1.1.1.42 | oxalatosuccinate(3-) + H+ => 2-Oxoglutarate + CO2 | cytosol | 1.1.1.42 | ECH74115_RS08360 | -

Genes: ECH74115_RS08360, ECH74115_RS27655, ECH74115_RS03495

Subsystem: Unassigned